AGORA2 Clostridioides difficile QCD 66c26: Heme synthesis
Organism: Clostridioides difficile QCD 66c26
7 reactions and 4 genes.

reaction | equation | compartment | EC | gene rule | PMID
FCLTc: Ferrochelatase, Cytosol | Fe2+ + Protoporphyrin => 2 H+ + Protoheme | cytosol | - | - | -
G1SAT: glutamate-1-semialdehyde aminotransferase | L-Glutamate 1-semialdehyde <=> 5-Amino-4-oxopentanoate | cytosol | 5.4.3.8 | - | -
PPBNGS: Porphobilinogen Synthase | 2 5-Amino-4-oxopentanoate => 2 H2O + H+ + Porphobilinogen | cytosol | 4.2.1.24 | QAC_RS0217425 | -
HMBS: Hydroxymethylbilane Synthase | H2O + 4 Porphobilinogen => Hydroxymethylbilane + 4 Ammonium | cytosol | 2.5.1.61, 4.3.1.8 | QAC_RS0217435 | -
UPP3S: Uroporphyrinogen-Iii Synthase | Hydroxymethylbilane => H2O + Uroporphyrinogen III | cytosol | 4.2.1.75 | QAC_RS0217430 | -
UPPDC1: Uroporphyrinogen Decarboxylase (Uroporphyrinogen Iii) | 4 H+ + Uroporphyrinogen III => 4 CO2 + Coproporphyrinogen III | cytosol | 4.1.1.37 | - | -
CPPPGO: Coproporphyrinogen Oxidase (O2 Required) | Coproporphyrinogen III + 2 H+ + O2 => 2 CO2 + 2 H2O + Protoporphyrinogen IX | cytosol | 1.3.3.3 | QAC_RS0212450 | -